benzoate biosynthesis II (CoA-independent, non-beta-oxidative) in an organism or community that the file does not name
Subsystem of C_symbiosum (DriesClose/Validation-PaRMMoSaHN), a genome-scale metabolic model of an organism or community that the file does not name. It holds 3 reactions and 4 genes.

reaction | equation | compartment | EC | gene rule | PMID
L-phenylalanine ammonia-lyase (trans-cinnamate-forming) | L-Phenylalanine → NH3 + (E)-Cinnamate | cytosol | 4.3.1.23, 4.3.1.25 | NOEMGP_00750 or NOEMGP_14320 or NOEMGP_14590 or NOEMGP_16815 | -
4-hydroxybenzaldehyde:NAD+ oxidoreductase | H2O + NAD + p-Hydroxybenzaldehyde ⇌ 2 H+ + NADH + 4-Hydroxybenzoate | cytosol | 1.2.1.64 | - | -
3-hydroxybenzaldehyde:NAD+ oxidoreductase | H2O + NAD + 3-Hydroxybenzaldehyde ⇌ 2 H+ + NADH + 3-Hydroxybenzoate | cytosol | 1.2.1.64 | - | -

Genes: NOEMGP_00750, NOEMGP_14320, NOEMGP_14590, NOEMGP_16815